Pathway: Metabolic pathways - Candidatus Desulfobacillus denitrificans (part 4 of 8)
KEGG pathway ddz01100
Organism: Candidatus Desulfobacillus denitrificans (Prokaryotes > Bacteria > Betaproteobacteria > Desulfobacillus)
The steps and any description are KEGG's general ones. This genome's genes are matched to them by orthology.

Pimeloyl-ACP biosynthesis, BioC-BioH pathway, malonyl-ACP => pimeloyl-ACP (module M00572, partly present)
9. Enoylpimeloyl-[acp] methyl ester <=> Pimeloyl-[acyl-carrier protein] methyl ester. Enoylpimeloyl-[acp] methyl ester + NADPH + H+ <=> Pimeloyl-[acyl-carrier protein] methyl ester + NADP+ (R10122, EC 1.3.1.10). Catalysed by enoyl-[acyl-carrier protein] reductase I: DSYM_17390.
10. Pimeloyl-[acyl-carrier protein] methyl ester <=> Pimeloyl-[acyl-carrier protein]. Reaction R09725. No gene is listed for this step.

Riboflavin biosynthesis, plants and bacteria, GTP => riboflavin/FMN/FAD (module M00125, partly present)
1. GTP <=> 2,5-Diamino-6-(5-phospho-D-ribosylamino)pyrimidin-4(3H)-one. GTP + 4 H2O <=> Formate + 2,5-Diamino-6-(5-phospho-D-ribosylamino)pyrimidin-4(3H)-one + 2 Orthophosphate (R00425, EC 3.5.4.25). Catalysed by 3,4-dihydroxy 2-butanone 4-phosphate synthase / GTP cyclohydrolase II: DSYM_29970.
2. 2,5-Diamino-6-(5-phospho-D-ribosylamino)pyrimidin-4(3H)-one <=> 5-Amino-6-(5'-phosphoribosylamino)uracil. 2,5-Diamino-6-(5-phospho-D-ribosylamino)pyrimidin-4(3H)-one + H2O <=> 5-Amino-6-(5'-phosphoribosylamino)uracil + Ammonia (R03459, EC 3.5.4.26). Catalysed by diaminohydroxyphosphoribosylaminopyrimidine deaminase / 5-amino-6-(5-phosphoribosylamino)uracil reductase: DSYM_04590.
3. 5-Amino-6-(5'-phosphoribosylamino)uracil <=> 5-Amino-6-(5'-phospho-D-ribitylamino)uracil. 5-Amino-6-(5'-phospho-D-ribitylamino)uracil + NADP+ <=> 5-Amino-6-(5'-phosphoribosylamino)uracil + NADPH + H+ (R03458, EC 1.1.1.193). Catalysed by diaminohydroxyphosphoribosylaminopyrimidine deaminase / 5-amino-6-(5-phosphoribosylamino)uracil reductase: DSYM_04590.
4. 5-Amino-6-(5'-phospho-D-ribitylamino)uracil <=> 5-Amino-6-(1-D-ribitylamino)uracil. Reaction R07280. No gene is listed for this step.
5. New starting compound: D-Ribulose 5-phosphate <=> L-3,4-Dihydroxybutan-2-one 4-phosphate. D-Ribulose 5-phosphate <=> L-3,4-Dihydroxybutan-2-one 4-phosphate + Formate (R07281, EC 4.1.99.12). Catalysed by 3,4-dihydroxy 2-butanone 4-phosphate synthase / GTP cyclohydrolase II: DSYM_29970.
6. 5-Amino-6-(1-D-ribitylamino)uracil + L-3,4-Dihydroxybutan-2-one 4-phosphate <=> 6,7-Dimethyl-8-(D-ribityl)lumazine. 5-Amino-6-(1-D-ribitylamino)uracil + L-3,4-Dihydroxybutan-2-one 4-phosphate <=> 6,7-Dimethyl-8-(D-ribityl)lumazine + 2 H2O + Orthophosphate (R04457, EC 2.5.1.78). Catalysed by 6,7-dimethyl-8-ribityllumazine synthase: DSYM_29980.
7. 6,7-Dimethyl-8-(D-ribityl)lumazine <=> Riboflavin. 2 6,7-Dimethyl-8-(D-ribityl)lumazine <=> Riboflavin + 5-Amino-6-(1-D-ribitylamino)uracil (R00066, EC 2.5.1.9). Catalysed by riboflavin synthase: DSYM_29960.
8. Riboflavin <=> FMN. ATP + Riboflavin <=> ADP + FMN (R00549, EC 2.7.1.26). Catalysed by riboflavin kinase / FMN adenylyltransferase: DSYM_22650.
9. FMN <=> FAD. ATP + FMN <=> Diphosphate + FAD (R00161, EC 2.7.7.2). Catalysed by riboflavin kinase / FMN adenylyltransferase: DSYM_22650.

Deoxyribonucleotide biosynthesis, ADP/GDP/CDP/UDP => dATP/dGTP/dCTP/dUTP (module M00053, partly present)
1. ADP <=> dADP. dADP + Thioredoxin disulfide + H2O <=> Thioredoxin + ADP (R02017, EC 1.17.4.1). Catalysed by ribonucleoside-diphosphate reductase alpha chain: DSYM_11460.
2. dADP <=> dATP. ATP + dADP <=> ADP + dATP (R01137, EC 2.7.4.6). Catalysed by nucleoside-diphosphate kinase: DSYM_10790.
3. New starting compound: GDP <=> dGDP. dGDP + Thioredoxin disulfide + H2O <=> GDP + Thioredoxin (R02019, EC 1.17.4.1). Catalysed by ribonucleoside-diphosphate reductase alpha chain: DSYM_11460.
4. dGDP <=> dGTP. ATP + dGDP <=> ADP + dGTP (R01857, EC 2.7.4.6). Catalysed by nucleoside-diphosphate kinase: DSYM_10790.
5. New starting compound: CDP <=> dCDP. dCDP + Thioredoxin disulfide + H2O <=> Thioredoxin + CDP (R02024, EC 1.17.4.1). Catalysed by ribonucleoside-diphosphate reductase alpha chain: DSYM_11460.
6. dCDP <=> dCTP. ATP + dCDP <=> ADP + dCTP (R02326, EC 2.7.4.6). Catalysed by nucleoside-diphosphate kinase: DSYM_10790.
7. New starting compound: UDP <=> dUDP. dUDP + Thioredoxin disulfide + H2O <=> Thioredoxin + UDP (R02018, EC 1.17.4.1). Catalysed by ribonucleoside-diphosphate reductase alpha chain: DSYM_11460.
8. dUDP <=> dUTP. ATP + dUDP <=> ADP + dUTP (R02331, EC 2.7.4.6). Catalysed by nucleoside-diphosphate kinase: DSYM_10790.

Ubiquinone biosynthesis, prokaryotes, chorismate (+ polyprenyl-PP) => ubiquinol (module M00117, partly present)
1. Chorismate <=> 4-Hydroxybenzoate. Reaction R01302. No gene is listed for this step.
2. 4-Hydroxybenzoate + all-trans-Polyprenyl diphosphate <=> 4-Hydroxy-3-polyprenylbenzoate. all-trans-Polyprenyl diphosphate + 4-Hydroxybenzoate <=> 4-Hydroxy-3-polyprenylbenzoate + Diphosphate (R05000, EC 2.5.1.39). Catalysed by 4-hydroxybenzoate polyprenyltransferase: DSYM_25990.
3. 4-Hydroxy-3-polyprenylbenzoate <=> 2-Polyprenylphenol. 2-Polyprenylphenol + CO2 <=> 4-Hydroxy-3-polyprenylbenzoate (R04985, EC 4.1.1.98). Catalysed by 4-hydroxy-3-polyprenylbenzoate decarboxylase: DSYM_25520; flavin prenyltransferase: DSYM_29650.
4. 2-Polyprenylphenol <=> 2-Polyprenyl-6-hydroxyphenol. 2-Polyprenylphenol + NADPH + H+ + Oxygen <=> 2-Polyprenyl-6-hydroxyphenol + NADP+ + H2O (R08768, EC 1.14.13.240). Catalysed by 2-polyprenylphenol 6-hydroxylase: DSYM_03510.
5. 2-Polyprenyl-6-hydroxyphenol <=> 2-Polyprenyl-6-methoxyphenol. 2-Polyprenyl-6-hydroxyphenol + S-Adenosyl-L-methionine <=> 2-Polyprenyl-6-methoxyphenol + S-Adenosyl-L-homocysteine (R08769, EC 2.1.1.222). Catalysed by 2-polyprenyl-6-hydroxyphenyl methylase / 3-demethylubiquinone-9 3-methyltransferase: DSYM_20150.
6. 2-Polyprenyl-6-methoxyphenol <=> 2-Methoxy-6-all-trans-polyprenyl-1,4-benzoquinol. 2-Polyprenyl-6-methoxyphenol + Oxygen <=> 2-Methoxy-6-all-trans-polyprenyl-1,4-benzoquinol + H2O (R12658, EC 1.14.13.-). Catalysed by 2-octaprenyl-6-methoxyphenol hydroxylase: DSYM_25140.
7. 2-Methoxy-6-all-trans-polyprenyl-1,4-benzoquinol <=> 5-Methoxy-2-methyl-3-(all-trans-polyprenyl)benzene-1,4-diol. S-Adenosyl-L-methionine + 2-Methoxy-6-all-trans-polyprenyl-1,4-benzoquinol <=> S-Adenosyl-L-homocysteine + 5-Methoxy-2-methyl-3-(all-trans-polyprenyl)benzene-1,4-diol (R09737, EC 2.1.1.201). Catalysed by demethylmenaquinone methyltransferase / 2-methoxy-6-polyprenyl-1,4-benzoquinol methylase: DSYM_30420.
8. 5-Methoxy-2-methyl-3-(all-trans-polyprenyl)benzene-1,4-diol <=> 3-Demethylubiquinol. 5-Methoxy-2-methyl-3-(all-trans-polyprenyl)benzene-1,4-diol + Reduced acceptor + Oxygen <=> 3-Demethylubiquinol + Acceptor + H2O (R12067, EC 1.14.99.60). Catalysed by 3-demethoxyubiquinol 3-hydroxylase: DSYM_05170.
9. 3-Demethylubiquinol <=> Ubiquinol. S-Adenosyl-L-methionine + 3-Demethylubiquinol <=> S-Adenosyl-L-homocysteine + Ubiquinol (R12657, EC 2.1.1.64). Catalysed by 2-polyprenyl-6-hydroxyphenyl methylase / 3-demethylubiquinone-9 3-methyltransferase: DSYM_20150.

C5 isoprenoid biosynthesis, non-mevalonate pathway (module M00096, partly present)
1. D-Glyceraldehyde 3-phosphate + Pyruvate <=> 1-Deoxy-D-xylulose 5-phosphate. Pyruvate + D-Glyceraldehyde 3-phosphate <=> 1-Deoxy-D-xylulose 5-phosphate + CO2 (R05636, EC 2.2.1.7). Catalysed by 1-deoxy-D-xylulose-5-phosphate synthase: DSYM_22750.
2. 1-Deoxy-D-xylulose 5-phosphate <=> 2-C-Methyl-D-erythritol 4-phosphate. 2-C-Methyl-D-erythritol 4-phosphate + NADP+ <=> 1-Deoxy-D-xylulose 5-phosphate + NADPH + H+ (R05688, EC 1.1.1.267). Catalysed by 1-deoxy-D-xylulose-5-phosphate reductoisomerase: DSYM_15330.
3. 2-C-Methyl-D-erythritol 4-phosphate <=> 4-(Cytidine 5'-diphospho)-2-C-methyl-D-erythritol. 2-C-Methyl-D-erythritol 4-phosphate + CTP <=> 4-(Cytidine 5'-diphospho)-2-C-methyl-D-erythritol + Diphosphate (R05633, EC 2.7.7.60). Catalysed by 2-C-methyl-D-erythritol 4-phosphate cytidylyltransferase: DSYM_15220.
4. 4-(Cytidine 5'-diphospho)-2-C-methyl-D-erythritol <=> 2-Phospho-4-(cytidine 5'-diphospho)-2-C-methyl-D-erythritol. 4-(Cytidine 5'-diphospho)-2-C-methyl-D-erythritol + ATP <=> 2-Phospho-4-(cytidine 5'-diphospho)-2-C-methyl-D-erythritol + ADP (R05634, EC 2.7.1.148). Catalysed by 4-diphosphocytidyl-2-C-methyl-D-erythritol kinase: DSYM_03110.
5. 2-Phospho-4-(cytidine 5'-diphospho)-2-C-methyl-D-erythritol <=> 2-C-Methyl-D-erythritol 2,4-cyclodiphosphate. 2-Phospho-4-(cytidine 5'-diphospho)-2-C-methyl-D-erythritol <=> 2-C-Methyl-D-erythritol 2,4-cyclodiphosphate + CMP (R05637, EC 4.6.1.12). Catalysed by 2-C-methyl-D-erythritol 2,4-cyclodiphosphate synthase: DSYM_15230.
6. 2-C-Methyl-D-erythritol 2,4-cyclodiphosphate <=> 1-Hydroxy-2-methyl-2-butenyl 4-diphosphate. 2-C-Methyl-D-erythritol 2,4-cyclodiphosphate + 2 Reduced ferredoxin <=> 1-Hydroxy-2-methyl-2-butenyl 4-diphosphate + H2O + 2 Oxidized ferredoxin (R08689, EC 1.17.7.1). Catalysed by (E)-4-hydroxy-3-methylbut-2-enyl-diphosphate synthase: DSYM_10830. Alternatively: 1-Hydroxy-2-methyl-2-butenyl 4-diphosphate + H2O + Oxidized flavodoxin <=> 2-C-Methyl-D-erythritol 2,4-cyclodiphosphate + Reduced flavodoxin (R10859, EC 1.17.7.3). Catalysed by (E)-4-hydroxy-3-methylbut-2-enyl-diphosphate synthase: DSYM_10830.
7. 1-Hydroxy-2-methyl-2-butenyl 4-diphosphate <=> Isopentenyl diphosphate. 1-Hydroxy-2-methyl-2-butenyl 4-diphosphate + 2 Reduced ferredoxin + 2 H+ <=> Isopentenyl diphosphate + 2 Oxidized ferredoxin + H2O (R05884, EC 1.17.7.4). Catalysed by 4-hydroxy-3-methylbut-2-en-1-yl diphosphate reductase: DSYM_22610.
8. Isopentenyl diphosphate <=> Dimethylallyl diphosphate. Reaction R01123. No gene is listed for this step.

Methionine biosynthesis, aspartate => homoserine => methionine (module M00017, partly present)
1. L-Aspartate <=> 4-Phospho-L-aspartate. Reaction R00480 (DSYM_17010), as in step 1 of module M00016.
2. 4-Phospho-L-aspartate <=> L-Aspartate 4-semialdehyde. Reaction R02291 (DSYM_10500), as in step 2 of module M00016.
3. L-Aspartate 4-semialdehyde <=> L-Homoserine. Reaction R01773 (DSYM_18780), as in step 3 of module M00018. Alternatively: Reaction R01775 (DSYM_18780), as in step 3 of module M00018.
4. L-Homoserine <=> O-Succinyl-L-homoserine. Succinyl-CoA + L-Homoserine <=> CoA + O-Succinyl-L-homoserine (R01777, EC 2.3.1.46). Catalysed by homoserine O-acetyltransferase/O-succinyltransferase: DSYM_29310.
5. O-Succinyl-L-homoserine <=> L-Cystathionine. Reaction R03260. No gene is listed for this step.
6. From the product of step 3: L-Homoserine <=> O-Phospho-L-homoserine. Reaction R01771 (DSYM_23160), as in step 4 of module M00018.
7. O-Phospho-L-homoserine <=> L-Cystathionine. Reaction R13363. No gene is listed for this step.
8. L-Cystathionine <=> L-Homocysteine. Reaction R01286. No gene is listed for this step.
9. L-Homocysteine <=> L-Methionine. 5-Methyltetrahydrofolate + L-Homocysteine <=> Tetrahydrofolate + L-Methionine (R00946, EC 2.1.1.13). Catalysed by 5-methyltetrahydrofolate--homocysteine methyltransferase: DSYM_00330.

Ubiquinone biosynthesis, O2-independent, prokaryotes, chorismate (+ polyprenyl-PP) => ubiquinol (module M00989, partly present)
1. Chorismate <=> 4-Hydroxybenzoate. Reaction R01302. No gene is listed for this step.
2. 4-Hydroxybenzoate + all-trans-Polyprenyl diphosphate <=> 4-Hydroxy-3-polyprenylbenzoate. Reaction R05000 (DSYM_25990), as in step 2 of module M00117.
3. 4-Hydroxy-3-polyprenylbenzoate <=> 2-Polyprenylphenol. Reaction R04985 (DSYM_25520, DSYM_29650), as in step 3 of module M00117.
4. 2-Polyprenylphenol <=> 2-Polyprenyl-6-hydroxyphenol. 2-Polyprenylphenol + Prephenate + Acceptor <=> 2-Polyprenyl-6-hydroxyphenol + Phenylpyruvate + CO2 + Reduced acceptor (R13439, EC 1.97.1.15). Catalysed by 2-(all-trans-polyprenyl)phenol 6-hydroxylase (prephenate) UbiU: DSYM_27740; 2-(all-trans-polyprenyl)phenol 6-hydroxylase (prephenate) UbiV: DSYM_27750.
5. 2-Polyprenyl-6-hydroxyphenol <=> 2-Polyprenyl-6-methoxyphenol. Reaction R08769 (DSYM_20150), as in step 5 of module M00117.
6. 2-Polyprenyl-6-methoxyphenol <=> 2-Methoxy-6-all-trans-polyprenyl-1,4-benzoquinol. 2-Polyprenyl-6-methoxyphenol + Prephenate + Acceptor <=> 2-Methoxy-6-all-trans-polyprenyl-1,4-benzoquinol + Phenylpyruvate + CO2 + Reduced acceptor (R13440, EC 1.97.1.15). Catalysed by 2-(all-trans-polyprenyl)phenol 6-hydroxylase (prephenate) UbiU: DSYM_27740; 2-(all-trans-polyprenyl)phenol 6-hydroxylase (prephenate) UbiV: DSYM_27750.
7. 2-Methoxy-6-all-trans-polyprenyl-1,4-benzoquinol <=> 5-Methoxy-2-methyl-3-(all-trans-polyprenyl)benzene-1,4-diol. Reaction R09737 (DSYM_30420), as in step 7 of module M00117.
8. 5-Methoxy-2-methyl-3-(all-trans-polyprenyl)benzene-1,4-diol <=> 3-Demethylubiquinol. 5-Methoxy-2-methyl-3-(all-trans-polyprenyl)benzene-1,4-diol + Prephenate + Acceptor <=> 3-Demethylubiquinol + Phenylpyruvate + CO2 + Reduced acceptor (R13441, EC 1.97.1.15). Catalysed by 2-(all-trans-polyprenyl)phenol 6-hydroxylase (prephenate) UbiU: DSYM_27740; 2-(all-trans-polyprenyl)phenol 6-hydroxylase (prephenate) UbiV: DSYM_27750.
9. 3-Demethylubiquinol <=> Ubiquinol. Reaction R12657 (DSYM_20150), as in step 9 of module M00117.

De novo pyrimidine biosynthesis, glutamine (+ PRPP) => UMP (module M00051, partly present)
1. L-Glutamine <=> Carbamoyl phosphate. 2 ATP + L-Glutamine + HCO3- + H2O <=> 2 ADP + Orthophosphate + L-Glutamate + Carbamoyl phosphate (R00575, EC 6.3.5.5). Catalysed by carbamoyl-phosphate synthase large subunit: DSYM_20640; carbamoyl-phosphate synthase small subunit: DSYM_20650.
2. Carbamoyl phosphate <=> N-Carbamoyl-L-aspartate. Carbamoyl phosphate + L-Aspartate <=> Orthophosphate + N-Carbamoyl-L-aspartate (R01397, EC 2.1.3.2). Catalysed by aspartate carbamoyltransferase catalytic subunit: DSYM_28690.
3. N-Carbamoyl-L-aspartate <=> (S)-Dihydroorotate. (S)-Dihydroorotate + H2O <=> N-Carbamoyl-L-aspartate (R01993, EC 3.5.2.3). Catalysed by dihydroorotase: DSYM_06430, DSYM_28680.
4. (S)-Dihydroorotate <=> Orotate. (S)-Dihydroorotate + Quinone <=> Orotate + Hydroquinone (R01868, EC 1.3.5.2). Catalysed by dihydroorotate dehydrogenase: DSYM_13180.
5. Orotate + 5-Phospho-alpha-D-ribose 1-diphosphate <=> Orotidine 5'-phosphate. Orotidine 5'-phosphate + Diphosphate <=> Orotate + 5-Phospho-alpha-D-ribose 1-diphosphate (R01870, EC 2.4.2.10). Catalysed by orotate phosphoribosyltransferase: DSYM_29230.
6. Orotidine 5'-phosphate <=> UMP. Orotidine 5'-phosphate <=> UMP + CO2 (R00965, EC 4.1.1.23). Catalysed by orotidine-5'-phosphate decarboxylase: DSYM_28380.

Leucine degradation, leucine => acetoacetate + acetyl-CoA (module M00036, partly present)
1. L-Leucine <=> 4-Methyl-2-oxopentanoate. L-Leucine + 2-Oxoglutarate <=> 4-Methyl-2-oxopentanoate + L-Glutamate (R01090, EC 2.6.1.42). Catalysed by branched-chain amino acid aminotransferase: DSYM_08830.
2. 4-Methyl-2-oxopentanoate + Enzyme N6-(lipoyl)lysine => [Dihydrolipoyllysine-residue (2-methylpropanoyl)transferase] S-(3-methylbutanoyl)dihydrolipoyllysine. Reaction R07601 then R07602. No gene is listed for this step.
3. [Dihydrolipoyllysine-residue (2-methylpropanoyl)transferase] S-(3-methylbutanoyl)dihydrolipoyllysine <=> 3-Methylbutanoyl-CoA + Enzyme N6-(dihydrolipoyl)lysine. Reaction R04097. No gene is listed for this step.
4. Enzyme N6-(dihydrolipoyl)lysine <=> Enzyme N6-(lipoyl)lysine. Reaction R07618 (DSYM_17950, DSYM_24780, DSYM_25950), as in step 6 of module M00009.
5. From the product of step 3: 3-Methylbutanoyl-CoA <=> 3-Methylcrotonyl-CoA. 3-Methylbutanoyl-CoA + FAD <=> 3-Methylcrotonyl-CoA + FADH2 (R04095, EC 1.3.8.4, 1.3.8.7). Catalysed by acyl-CoA dehydrogenase: DSYM_01640, DSYM_13850, DSYM_23690; isovaleryl-CoA dehydrogenase: DSYM_29470.
6. 3-Methylcrotonyl-CoA <=> 3-Methylglutaconyl-CoA. ATP + 3-Methylcrotonyl-CoA + HCO3- <=> ADP + Orthophosphate + 3-Methylglutaconyl-CoA (R04138, EC 6.4.1.4). Catalysed by 3-methylcrotonyl-CoA carboxylase alpha subunit: DSYM_29390; 3-methylcrotonyl-CoA carboxylase beta subunit: DSYM_29410.
7. 3-Methylglutaconyl-CoA <=> (S)-3-Hydroxy-3-methylglutaryl-CoA. (S)-3-Hydroxy-3-methylglutaryl-CoA <=> 3-Methylglutaconyl-CoA + H2O (R02085, EC 4.2.1.18). Catalysed by methylglutaconyl-CoA hydratase: DSYM_29400.
8. (S)-3-Hydroxy-3-methylglutaryl-CoA <=> Acetoacetate. (S)-3-Hydroxy-3-methylglutaryl-CoA <=> Acetyl-CoA + Acetoacetate (R01360, EC 4.1.3.4). Catalysed by hydroxymethylglutaryl-CoA lyase: DSYM_29370.

Phenylacetate degradation, phenylaxetate => acetyl-CoA/succinyl-CoA (module M00878, partly present)
1. Phenylacetic acid <=> Phenylacetyl-CoA. ATP + Phenylacetic acid + CoA <=> AMP + Diphosphate + Phenylacetyl-CoA (R02539, EC 6.2.1.30). Catalysed by phenylacetate-CoA ligase: DSYM_12650, DSYM_23580, DSYM_29620.
2. Phenylacetyl-CoA <=> 2-(1,2-Epoxy-1,2-dihydrophenyl)acetyl-CoA. Reaction R09838. No gene is listed for this step.
3. 2-(1,2-Epoxy-1,2-dihydrophenyl)acetyl-CoA <=> 2-Oxepin-2(3H)-ylideneacetyl-CoA (R09837, EC 5.3.3.18). Catalysed by 2-(1,2-epoxy-1,2-dihydrophenyl)acetyl-CoA isomerase: DSYM_23540, DSYM_26090.
4. 2-Oxepin-2(3H)-ylideneacetyl-CoA <=> 3-Oxo-5,6-dehydrosuberyl-CoA semialdehyde. Reaction R09836. No gene is listed for this step.
5. 3-Oxo-5,6-dehydrosuberyl-CoA semialdehyde <=> 3-Oxo-5,6-dehydrosuberyl-CoA. Reaction R09820. No gene is listed for this step.
6. 3-Oxo-5,6-dehydrosuberyl-CoA <=> 5-Carboxy-2-pentenoyl-CoA. 3-Oxo-5,6-dehydrosuberyl-CoA + CoA <=> 5-Carboxy-2-pentenoyl-CoA + Acetyl-CoA (R09839, EC 2.3.1.223). Catalysed by 2-(1,2-epoxy-1,2-dihydrophenyl)acetyl-CoA isomerase: DSYM_23540, DSYM_26090.
7. 5-Carboxy-2-pentenoyl-CoA <=> (3S)-3-Hydroxyadipyl-CoA. 5-Carboxy-2-pentenoyl-CoA + H2O <=> (3S)-3-Hydroxyadipyl-CoA (R06942, EC 4.2.1.17). Catalysed by enoyl-CoA hydratase: DSYM_05880; 3-hydroxyacyl-CoA dehydrogenase / enoyl-CoA hydratase / 3-hydroxybutyryl-CoA epimerase: DSYM_01900, DSYM_26110.
8. (3S)-3-Hydroxyadipyl-CoA <=> 3-Oxoadipyl-CoA. (3S)-3-Hydroxyadipyl-CoA + NAD+ <=> 3-Oxoadipyl-CoA + NADH + H+ (R06941, EC 1.1.1.157, 1.1.1.35). Catalysed by 3-hydroxybutyryl-CoA dehydrogenase: DSYM_16860, DSYM_18310; 3-hydroxyacyl-CoA dehydrogenase / enoyl-CoA hydratase / 3-hydroxybutyryl-CoA epimerase: DSYM_01900, DSYM_26110.
9. 3-Oxoadipyl-CoA <=> Succinyl-CoA. Succinyl-CoA + Acetyl-CoA <=> CoA + 3-Oxoadipyl-CoA (R00829, EC 2.3.1.16). Catalysed by acetyl-CoA acyltransferase: DSYM_16380, DSYM_23740.

Pyrimidine deoxyribonucleotide biosynthesis, UDP => dTTP (module M00938, partly present)
1. UDP <=> dUDP. Reaction R02018 (DSYM_11460), as in step 7 of module M00053.
2. dUDP <=> dUTP. Reaction R02331 (DSYM_10790), as in step 8 of module M00053.
3. dUTP <=> dUMP. dUTP + H2O <=> dUMP + Diphosphate (R02100, EC 3.6.1.23). Catalysed by dUTP diphosphatase: DSYM_09460.
4. dUMP <=> dTMP. dUMP + 5,10-Methylenetetrahydrofolate <=> Dihydrofolate + dTMP (R02101, EC 2.1.1.45). Catalysed by thymidylate synthase: DSYM_04460.
5. dTMP <=> dTDP. ATP + dTMP <=> ADP + dTDP (R02094, EC 2.7.4.9). Catalysed by dTMP kinase: DSYM_15590.
6. dTDP <=> dTTP. ATP + dTDP <=> ADP + dTTP (R02093, EC 2.7.4.6). Catalysed by nucleoside-diphosphate kinase: DSYM_10790.

Adenine ribonucleotide degradation, AMP => Urate (module M00958, partly present)
1. AMP <=> IMP. Reaction R00181. No gene is listed for this step.
2. IMP <=> Inosine. IMP + H2O <=> Inosine + Orthophosphate (R01126, EC 3.1.3.5, 3.1.3.-). Catalysed by 5'/3'-nucleotidase: DSYM_17200; GMP/IMP 5'-nucleotidase: DSYM_16880.
3. From the substrate of step 1: AMP <=> Adenosine. AMP + H2O <=> Adenosine + Orthophosphate (R00183, EC 3.1.3.5). Catalysed by 5'/3'-nucleotidase: DSYM_17200.
4. Adenosine <=> Inosine. Adenosine + H2O <=> Inosine + Ammonia (R01560, EC 3.5.4.4). Catalysed by purine-nucleoside/S-methyl-5'-thioadenosine phosphorylase / adenosine deaminase: DSYM_16820.
5. Inosine <=> Hypoxanthine. Inosine + Orthophosphate <=> Hypoxanthine + alpha-D-Ribose 1-phosphate (R01863, EC 2.4.2.1). Catalysed by purine-nucleoside/S-methyl-5'-thioadenosine phosphorylase / adenosine deaminase: DSYM_16820; purine/pyrimidine-nucleoside phosphorylase: DSYM_10240.
6. Hypoxanthine <=> Xanthine. Hypoxanthine + NAD+ + H2O <=> Xanthine + NADH + H+ (R01768, EC 1.17.1.4). Catalysed by xanthine dehydrogenase FAD-binding subunit: DSYM_16450.
7. Xanthine <=> Urate. Xanthine + NAD+ + H2O <=> Urate + NADH + H+ (R02103, EC 1.17.1.4). Catalysed by xanthine dehydrogenase FAD-binding subunit: DSYM_16450.

Formaldehyde assimilation, serine pathway (module M00346, partly present)
1. Glycine <=> L-Serine. 5,10-Methylenetetrahydrofolate + Glycine + H2O <=> Tetrahydrofolate + L-Serine (R00945, EC 2.1.2.1). Catalysed by glycine hydroxymethyltransferase: DSYM_04570.
2. L-Serine <=> Hydroxypyruvate. Reaction R00588. No gene is listed for this step.
3. Hydroxypyruvate <=> D-Glycerate. D-Glycerate + NAD+ <=> Hydroxypyruvate + NADH + H+ (R01388, EC 1.1.1.29). Catalysed by glycerate dehydrogenase: DSYM_07140.
4. D-Glycerate <=> 2-Phospho-D-glycerate. D-Glycerate + ATP <=> 2-Phospho-D-glycerate + ADP (R08572, EC 2.7.1.165). Catalysed by glycerate 2-kinase: DSYM_08360.
5. 2-Phospho-D-glycerate <=> Phosphoenolpyruvate. Reaction R00658 (DSYM_12280), as in step 9 of module M00001.
6. Phosphoenolpyruvate <=> Oxaloacetate. Reaction R00345. No gene is listed for this step.
7. Oxaloacetate <=> (S)-Malate. Reaction R00342 (DSYM_18050), as in step 10 of module M00009.
8. (S)-Malate <=> L-Malyl-CoA. Reaction R01256. No gene is listed for this step.
9. L-Malyl-CoA <=> Glyoxylate. Reaction R00473. No gene is listed for this step.
10. Glyoxylate <=> Glycine. Reaction R00588. No gene is listed for this step.

Thiamine biosynthesis, prokaryotes, AIR (+ DXP/tyrosine) => TMP/TPP (module M00127, partly present)
1. Sulfur-carrier protein <=> Adenylyl-[sulfur-carrier protein]. Reaction R07459. No gene is listed for this step.
2. Adenylyl-[sulfur-carrier protein] <=> Thiocarboxy-[sulfur-carrier protein]. Reaction R07461. No gene is listed for this step.
3. New starting compound: L-Tyrosine <=> Iminoglycine. Reaction R10246. No gene is listed for this step.
4. 1-Deoxy-D-xylulose 5-phosphate + Iminoglycine + Thiocarboxy-[sulfur-carrier protein] <=> 2-[(2R,5Z)-2-Carboxy-4-methylthiazol-5(2H)-ylidene]ethyl phosphate. 1-Deoxy-D-xylulose 5-phosphate + Iminoglycine + Thiocarboxy-[sulfur-carrier protein] <=> 2-[(2R,5Z)-2-Carboxy-4-methylthiazol-5(2H)-ylidene]ethyl phosphate + Sulfur-carrier protein + 2 H2O (R10247, EC 2.8.1.10). Catalysed by thiazole synthase: DSYM_00730.
5. 2-[(2R,5Z)-2-Carboxy-4-methylthiazol-5(2H)-ylidene]ethyl phosphate <=> 2-(2-Carboxy-4-methylthiazol-5-yl)ethyl phosphate. Reaction R09977. No gene is listed for this step.
6. New starting compound: Aminoimidazole ribotide <=> 4-Amino-2-methyl-5-(phosphooxymethyl)pyrimidine. Aminoimidazole ribotide + S-Adenosyl-L-methionine <=> 4-Amino-2-methyl-5-(phosphooxymethyl)pyrimidine + 5'-Deoxyadenosine + L-Methionine + Formate + CO (R03472, EC 4.1.99.17). Catalysed by phosphomethylpyrimidine synthase: DSYM_02180.
7. 4-Amino-2-methyl-5-(phosphooxymethyl)pyrimidine <=> 4-Amino-5-hydroxymethyl-2-methylpyrimidine diphosphate. ATP + 4-Amino-2-methyl-5-(phosphooxymethyl)pyrimidine <=> ADP + 4-Amino-5-hydroxymethyl-2-methylpyrimidine diphosphate (R04509, EC 2.7.4.7). Catalysed by hydroxymethylpyrimidine/phosphomethylpyrimidine kinase: DSYM_28780.
8. 4-Amino-5-hydroxymethyl-2-methylpyrimidine diphosphate + 2-(2-Carboxy-4-methylthiazol-5-yl)ethyl phosphate <=> Thiamin monophosphate. 4-Amino-5-hydroxymethyl-2-methylpyrimidine diphosphate + 2-(2-Carboxy-4-methylthiazol-5-yl)ethyl phosphate <=> Thiamin monophosphate + Diphosphate + CO2 (R10712, EC 2.5.1.3). Catalysed by thiamine-phosphate pyrophosphorylase: DSYM_28790.
9. Thiamin monophosphate <=> Thiamin diphosphate. ATP + Thiamin monophosphate <=> ADP + Thiamin diphosphate (R00617, EC 2.7.4.16). Catalysed by thiamine-monophosphate kinase: DSYM_30000.

Denitrification, nitrate => nitrogen (module M00529, partly present)
1. Nitrate <=> Nitrite. Nitrite + Acceptor + H2O <=> Nitrate + Reduced acceptor (R00798, EC 1.7.99.-). Catalysed by nitrate reductase / nitrite oxidoreductase, alpha subunit: DSYM_27970; nitrate reductase / nitrite oxidoreductase, beta subunit: DSYM_27980; nitrate reductase gamma subunit: DSYM_28000; nitrate reductase (cytochrome): DSYM_28210; nitrate reductase (cytochrome), electron transfer subunit: DSYM_28180.
- Alternative to step 1: Nitrate <=> Nitrite. 2 Ferrocytochrome + Nitrate <=> 2 Ferricytochrome + Nitrite + H2O (R03071, EC 1.9.6.1). Catalysed by nitrate reductase (cytochrome): DSYM_28210.
2. Nitrite <=> Nitric oxide. Nitric oxide + H2O + Ferricytochrome c <=> Nitrite + Ferrocytochrome c + H+ (R00783, EC 1.7.2.1). Catalysed by nitrite reductase (NO-forming) / hydroxylamine reductase: DSYM_08940, DSYM_08990. Alternatively: Nitric oxide + H2O + Oxidized azurin <=> Nitrite + Reduced azurin + H+ (R00785, EC 1.7.2.1). Catalysed by nitrite reductase (NO-forming) / hydroxylamine reductase: DSYM_08940, DSYM_08990.
3. Nitric oxide <=> Nitrous oxide. Reaction R00294. No gene is listed for this step.
4. Nitrous oxide <=> Nitrogen. Nitrogen + 2 Ferricytochrome c + H2O <=> Nitrous oxide + 2 Ferrocytochrome c + 2 H+ (R02804, EC 1.7.2.4). Catalysed by nitrous-oxide reductase: DSYM_28050.

Methylcitrate cycle (module M00982, partly present)
1. Oxaloacetate + Propanoyl-CoA <=> 2-Methylcitrate. Reaction R00931. No gene is listed for this step.
2. 2-Methylcitrate <=> 2-Methyl-trans-aconitate. Reaction R11263. No gene is listed for this step.
3. 2-Methyl-trans-aconitate <=> (Z)-But-2-ene-1,2,3-tricarboxylate. Reaction R11264. No gene is listed for this step.
4. (Z)-But-2-ene-1,2,3-tricarboxylate <=> (2S,3R)-3-Hydroxybutane-1,2,3-tricarboxylate. (2S,3R)-3-Hydroxybutane-1,2,3-tricarboxylate <=> (Z)-But-2-ene-1,2,3-tricarboxylate + H2O (R04425, EC 4.2.1.99). Catalysed by aconitate hydratase 2 / 2-methylisocitrate dehydratase: DSYM_18070.
5. (2S,3R)-3-Hydroxybutane-1,2,3-tricarboxylate <=> Succinate. (2S,3R)-3-Hydroxybutane-1,2,3-tricarboxylate <=> Pyruvate + Succinate (R00409, EC 4.1.3.30). Catalysed by isocitrate/methylisocitrate lyase: DSYM_09850.
6. Succinate <=> Fumarate. Reaction R02164 (DSYM_18010, DSYM_18000, DSYM_18030, DSYM_18020), as in step 8 of module M00009.
7. Fumarate <=> (S)-Malate. Reaction R01082 (DSYM_13280, DSYM_01830), as in step 9 of module M00009.
8. (S)-Malate <=> Oxaloacetate. Reaction R00342 (DSYM_18050), as in step 10 of module M00009.

Pantothenate biosynthesis, valine/L-aspartate => pantothenate (module M00119, partly present)
1. L-Valine <=> 3-Methyl-2-oxobutanoic acid. Reaction R01214 (DSYM_08830), as in step 5 of module M00019.
2. 3-Methyl-2-oxobutanoic acid <=> 2-Dehydropantoate. 5,10-Methylenetetrahydrofolate + 3-Methyl-2-oxobutanoic acid + H2O <=> Tetrahydrofolate + 2-Dehydropantoate (R01226, EC 2.1.2.11). Catalysed by 3-methyl-2-oxobutanoate hydroxymethyltransferase: DSYM_09230.
3. 2-Dehydropantoate <=> (R)-Pantoate. Reaction R02472. No gene is listed for this step.
4. New starting compound: L-Aspartate <=> beta-Alanine. L-Aspartate <=> beta-Alanine + CO2 (R00489, EC 4.1.1.11). Catalysed by aspartate 1-decarboxylase: DSYM_09210.
5. (R)-Pantoate + beta-Alanine <=> Pantothenate. ATP + (R)-Pantoate + beta-Alanine <=> AMP + Diphosphate + Pantothenate (R02473, EC 6.3.2.1). Catalysed by pantoate--beta-alanine ligase: DSYM_09220.

Pyridoxal phosphate biosynthesis, erythrose-4P => pyridoxal-P (module M00124, partly present)
1. D-Erythrose 4-phosphate <=> 4-Phospho-D-erythronate. Reaction R01825. No gene is listed for this step.
2. 4-Phospho-D-erythronate <=> 2-Oxo-3-hydroxy-4-phosphobutanoate. Reaction R04210. No gene is listed for this step.
3. 2-Oxo-3-hydroxy-4-phosphobutanoate <=> O-Phospho-4-hydroxy-L-threonine. O-Phospho-4-hydroxy-L-threonine + 2-Oxoglutarate <=> 2-Oxo-3-hydroxy-4-phosphobutanoate + L-Glutamate (R05085, EC 2.6.1.52). Catalysed by phosphoserine aminotransferase: DSYM_20100.
4. O-Phospho-4-hydroxy-L-threonine <=> 2-Amino-3-oxo-4-phosphonooxybutyrate. O-Phospho-4-hydroxy-L-threonine + NAD+ <=> 2-Amino-3-oxo-4-phosphonooxybutyrate + NADH + H+ (R05681, EC 1.1.1.262). Catalysed by 4-hydroxythreonine-4-phosphate dehydrogenase: DSYM_25080.
5. 2-Amino-3-oxo-4-phosphonooxybutyrate <=> 3-Amino-2-oxopropyl phosphate. 2-Amino-3-oxo-4-phosphonooxybutyrate <=> 3-Amino-2-oxopropyl phosphate + CO2 (R07406, EC 1.1.1.262). Catalysed by 4-hydroxythreonine-4-phosphate dehydrogenase: DSYM_25080.
6. 3-Amino-2-oxopropyl phosphate <=> Pyridoxine phosphate. 3-Amino-2-oxopropyl phosphate + 1-Deoxy-D-xylulose 5-phosphate <=> Pyridoxine phosphate + Orthophosphate + 2 H2O (R05838, EC 2.6.99.2). Catalysed by pyridoxine 5-phosphate synthase: DSYM_15850.
7. Pyridoxine phosphate <=> Pyridoxal phosphate. Reaction R00278. No gene is listed for this step.

Methanofuran biosynthesis (module M00935, partly present)
1. D-Glyceraldehyde 3-phosphate <=> (5-Formylfuran-3-yl)methyl phosphate. (5-Formylfuran-3-yl)methyl phosphate + Orthophosphate + 2 H2O <=> 2 D-Glyceraldehyde 3-phosphate (R10935, EC 4.2.3.153). Catalysed by (5-formylfuran-3-yl)methyl phosphate synthase: DSYM_25830.
2. (5-Formylfuran-3-yl)methyl phosphate <=> [5-(Aminomethyl)furan-3-yl]methyl phosphate. Reaction R11038. No gene is listed for this step.
3. [5-(Aminomethyl)furan-3-yl]methyl phosphate <=> [5-(Aminomethyl)furan-3-yl]methyl diphosphate. [5-(Aminomethyl)furan-3-yl]methyl phosphate + ATP <=> [5-(Aminomethyl)furan-3-yl]methyl diphosphate + ADP (R11039, EC 2.7.4.31). Catalysed by 5-(aminomethyl)-3-furanmethanol phosphate kinase: DSYM_25760.
4. New starting compound: L-Tyrosine <=> Tyramine. Reaction R00736. No gene is listed for this step.
5. Tyramine <=> gamma-Glutamyltyramine. ATP + Tyramine + L-Glutamate <=> ADP + Orthophosphate + gamma-Glutamyltyramine (R10902, EC 6.3.4.24). Catalysed by tyramine---L-glutamate ligase: DSYM_25740.
6. [5-(Aminomethyl)furan-3-yl]methyl diphosphate + gamma-Glutamyltyramine <=> (4-{4-[2-(gamma-L-Glutamylamino)ethyl]phenoxymethyl}furan-2-yl)methanamine. [5-(Aminomethyl)furan-3-yl]methyl diphosphate + gamma-Glutamyltyramine <=> (4-{4-[2-(gamma-L-Glutamylamino)ethyl]phenoxymethyl}furan-2-yl)methanamine + Diphosphate (R11040, EC 2.5.1.131). Catalysed by (4-(4-[2-(gamma-L-glutamylamino)ethyl]phenoxymethyl)furan-2-yl)methanamine synthase: DSYM_25750.

CDP-Abe biosynthesis, Glc-1P => CDP-Abe (module M01030, partly present)
1. D-Glucose 1-phosphate <=> CDP-glucose. CTP + D-Glucose 1-phosphate <=> Diphosphate + CDP-glucose (R00956, EC 2.7.7.33). Catalysed by glucose-1-phosphate cytidylyltransferase: DSYM_02570.
2. CDP-glucose <=> CDP-4-dehydro-6-deoxy-D-glucose. CDP-glucose <=> CDP-4-dehydro-6-deoxy-D-glucose + H2O (R02426, EC 4.2.1.45). Catalysed by CDP-glucose 4,6-dehydratase: DSYM_02580.
3. CDP-4-dehydro-6-deoxy-D-glucose <=> CDP-4-dehydro-3,6-dideoxy-D-glucose. CDP-4-dehydro-3,6-dideoxy-D-glucose + NAD+ + H2O <=> CDP-4-dehydro-6-deoxy-D-glucose + NADH + H+ (R03391, EC 1.17.1.1). Catalysed by CDP-4-dehydro-6-deoxyglucose reductase, E3: DSYM_05430, DSYM_09080, DSYM_28570. Alternatively: CDP-4-dehydro-3,6-dideoxy-D-glucose + NADP+ + H2O <=> CDP-4-dehydro-6-deoxy-D-glucose + NADPH + H+ (R03392, EC 1.17.1.1). Catalysed by CDP-4-dehydro-6-deoxyglucose reductase, E3: DSYM_05430, DSYM_09080, DSYM_28570.
4. CDP-4-dehydro-3,6-dideoxy-D-glucose <=> CDP-abequose. Reaction R08711. No gene is listed for this step.

CMP-KDO biosynthesis, ribulose-5P => CMP-KDO (module M00063, partly present)
1. D-Ribulose 5-phosphate <=> D-Arabinose 5-phosphate. D-Arabinose 5-phosphate <=> D-Ribulose 5-phosphate (R01530, EC 5.3.1.13). Catalysed by arabinose-5-phosphate isomerase: DSYM_05910.
2. D-Arabinose 5-phosphate <=> 3-Deoxy-D-manno-octulosonate 8-phosphate. 3-Deoxy-D-manno-octulosonate 8-phosphate + Orthophosphate <=> Phosphoenolpyruvate + D-Arabinose 5-phosphate + H2O (R03254, EC 2.5.1.55). Catalysed by 2-dehydro-3-deoxyphosphooctonate aldolase (KDO 8-P synthase): DSYM_12250.
3. 3-Deoxy-D-manno-octulosonate 8-phosphate <=> 3-Deoxy-D-manno-octulosonate. Reaction R03350. No gene is listed for this step.
